Amino Acid Metabolism in an organism or community that the file does not name
Subsystem of lane122s000601_bin.5.o (franciscozorrilla/soil_auxo), a genome-scale metabolic model of an organism or community that the file does not name. It holds 6 reactions and 1 gene.
The model file names no subsystems; reactions are grouped by the subsystem or pathway that their identifiers have in BiGG, VMH, KEGG or MetaCyc, so a group may be only a fragment of its pathway.

1. Acetolactate synthase (ACLS_b), EC 2.2.1.6
   (S)-2-Acetolactate + Thiamine diphosphate ⇌ Hydroxy ethyl Thiamin diphosphate + Pyruvate  (cytosol)

2. L-alanine dehydrogenase (ALAD_L), EC 1.4.1.1
   L-Alanine + H2O + NAD+ → H+ + NADH + Ammonium + Pyruvate  (cytosol)
   Genes: k141_306641_flag_1_multi_6_0000_len_6785_3

3. Ornithine transacetylase (ORNTAC), EC 2.3.1.35
   N2-Acetyl-L-ornithine + L-Glutamate ⇌ N-Acetyl-L-glutamate + Ornithine  (cytosol)

4. 3-phosphoshikimate 1-carboxyvinyltransferase (PSCVT_1)
   Phosphoenolpyruvate + Shikimate 5-phosphate ⇌ 5-O-(1-Carboxyvinyl)-3-phosphoshikimate + Phosphate  (cytosol)

5. Phosphoserine:homoserine phosphotransferase (STPT1)
   L-Homoserine + O-Phospho-L-serine → O-Phospho-L-homoserine + L-Serine  (cytosol)

6. Phenylpyruvate oxidation chemical (PHPYROX)
   O2 + Phenylpyruvate → Benzaldehyde + H+ + Oxalate  (cytosol)